1502.338 (emmamglass/PATHGENN): Primary bile acid biosynthesis
Organism: Clostridium perfringens
4 reactions and 2 genes.
The model file names no subsystems; reactions are grouped by the subsystem or pathway that their identifiers have in BiGG, VMH, KEGG or MetaCyc, so a group may be only a fragment of its pathway.
The model names genes by KEGG entries, such as cbf:CLI_2250. These are probably homologs, not this organism's own genes.

1. Glycochenodeoxycholate amidohydrolase (rxn02795_c), EC 3.5.1.24
   Glycochenodeoxycholate + H2O <=> Chenodiol + Glycine  (cytosol)
   Genes: cbf:CLI_2250 or cpe:CPE0709

2. Glycocholate amidohydrolase (rxn04068_c), EC 3.5.1.24
   Glycocholate + H2O <=> Cholate + Glycine  (cytosol)
   Genes: cbf:CLI_2250 or cpe:CPE0709

3. Taurocholate amidohydrolase (rxn02015_c), EC 3.5.1.24
   Taurocholate + H2O <=> Taurine + Cholate  (cytosol)
   Genes: cbf:CLI_2250 or cpe:CPE0709

4. chenodeoxycholoyltaurine amidohydrolase (rxn02796_c), EC 3.5.1.24, 3.5.1.74
   Taurochenodeoxycholate + H2O <=> Taurine + Chenodiol  (cytosol)
   Genes: cbf:CLI_2250 or cpe:CPE0709